A KEGG organism pathway
Organism: Moraxella sp. DOX410 (Prokaryotes > Bacteria > other Gammaproteobacteria > Moraxella)
Derived from the reference map by orthology, which does not show that the pathway is active here.
Only part of this genome's gene assignments is listed here.

Genes:
  rplA (RNZ41_08115): large subunit ribosomal protein L1 [K02863]
  rplJ (RNZ41_08110): large subunit ribosomal protein L10 [K02864]
  rplK (RNZ41_08120): large subunit ribosomal protein L11 [K02867]
  rplN (RNZ41_02325): large subunit ribosomal protein L14 [K02874]
  rplO (RNZ41_02370): large subunit ribosomal protein L15 [K02876]
  rplP (RNZ41_02310): large subunit ribosomal protein L16 [K02878]
  rplQ (RNZ41_02405): large subunit ribosomal protein L17 [K02879]
  rplR (RNZ41_02355): large subunit ribosomal protein L18 [K02881]
  rplB (RNZ41_02290): large subunit ribosomal protein L2 [K02886]
  rplT (RNZ41_09570): large subunit ribosomal protein L20 [K02887]
  rplU (RNZ41_07645): large subunit ribosomal protein L21 [K02888]
  rplV (RNZ41_02300): large subunit ribosomal protein L22 [K02890]
  rplW (RNZ41_02285): large subunit ribosomal protein L23 [K02892]
  rplX (RNZ41_02330): large subunit ribosomal protein L24 [K02895]
  rpmA (RNZ41_07640): large subunit ribosomal protein L27 [K02899]
  rpmB (RNZ41_08680): large subunit ribosomal protein L28 [K02902]
  rpmC (RNZ41_02315): large subunit ribosomal protein L29 [K02904]
  rplC (RNZ41_02275): large subunit ribosomal protein L3 [K02906]
  rpmD (RNZ41_02365): large subunit ribosomal protein L30 [K02907]
  rpmF (RNZ41_01545): large subunit ribosomal protein L32 [K02911]
  rpmG (RNZ41_08675): large subunit ribosomal protein L33 [K02913]
  rpmH (RNZ41_10750): large subunit ribosomal protein L34 [K02914]
  rpmI (RNZ41_09575): large subunit ribosomal protein L35 [K02916]
  rpmJ (RNZ41_02380): large subunit ribosomal protein L36 [K02919]
  rplE (RNZ41_02335): large subunit ribosomal protein L5 [K02931]
  rplL (RNZ41_08105): large subunit ribosomal protein L7/L12 [K02935]
  rplI (RNZ41_03775): large subunit ribosomal protein L9 [K02939]
  rpsA (RNZ41_07310): small subunit ribosomal protein S1 [K02945]
  rpsK (RNZ41_02390): small subunit ribosomal protein S11 [K02948]
  rpsL (RNZ41_03015): small subunit ribosomal protein S12 [K02950]
  rpsM (RNZ41_02385): small subunit ribosomal protein S13 [K02952]
  rpsN (RNZ41_02340): small subunit ribosomal protein S14 [K02954]
  rpsO (RNZ41_01055): small subunit ribosomal protein S15 [K02956]
  rpsP (RNZ41_00655): small subunit ribosomal protein S16 [K02959]
  rpsQ (RNZ41_02320): small subunit ribosomal protein S17 [K02961]
  rpsR (RNZ41_03780): small subunit ribosomal protein S18 [K02963]
  rpsS (RNZ41_02295): small subunit ribosomal protein S19 [K02965]
  rpsB (RNZ41_01390): small subunit ribosomal protein S2 [K02967]
  rpsU (RNZ41_02165): small subunit ribosomal protein S21 [K02970]
  rpsC (RNZ41_02305): small subunit ribosomal protein S3 [K02982]
  rpsD (RNZ41_02395): small subunit ribosomal protein S4 [K02986]
  rpsE (RNZ41_02360): small subunit ribosomal protein S5 [K02988]
  rpsF (RNZ41_03785): small subunit ribosomal protein S6 [K02990]
  rpsG (RNZ41_03010): small subunit ribosomal protein S7 [K02992]
  rpsH (RNZ41_02345): small subunit ribosomal protein S8 [K02994]
  rpsI (RNZ41_07375): small subunit ribosomal protein S9 [K02996]

Name of this pathway: Ribosome - Moraxella sp. DOX410
KEGG pathway mow03010
Class: Genetic Information Processing > Translation
